A KEGG organism pathway
Organism: Thermotoga sp. RQ7 (Prokaryotes > Bacteria > Thermotogota > Thermotoga)
Projected from a reference pathway through KEGG orthologs, so not all of it need apply to this organism.

[Reactions]
* Acrylamide => Acrylic acid. Acrylic acid + Ammonia <=> Acrylamide + H2O (R05551, EC 3.5.1.4). Catalysed by amidase: TRQ7_04375.
* 2-Phenylacetamide => Phenylacetic acid. 2-Phenylacetamide + H2O <=> Phenylacetic acid + Ammonia (R02540, EC 3.5.1.4). Catalysed by amidase: TRQ7_04375.

The pathway described above: Styrene degradation - Thermotoga sp. RQ7
KEGG pathway thr00643
Class: Metabolism > Xenobiotics biodegradation and metabolism
